Glycolysis/gluconeogenesis in Cutibacterium avidum 44067
Subsystem of Propionibacterium avidum 44067 (epalanques/MSBHH), a genome-scale metabolic model of Cutibacterium avidum 44067. It holds 28 reactions and 36 genes.

1. acetyl-CoA synthetase, EC 6.2.1.1
   CoA + ATP + acetate -> Acetyl-CoA + AMP + Diphosphate  (cytosol)
   Genes: g.30858.CDS.1609

2. pyruvate dehydrogenase (dihydrolipoamide) reversible, EC 2.3.1.12
   CoA + S-Acetyldihydrolipoamide <-> dihydrolipoamide + Acetyl-CoA  (cytosol)
   Genes: g.30858.CDS.476

3. pyruvate dehydrogenase (dihydrolipoamide dehydrogenase), EC 1.8.1.4
   NAD+ + dihydrolipoamide -> H+ + NADH + lipoamide  (cytosol)
   Genes: g.30858.CDS.932 or g.30858.CDS.426 or g.30858.CDS.22 or g.30858.CDS.238

4. pyruvate dehydrogenase (lipoamide), EC 1.2.4.1
   H+ + lipoamide + pyruvate -> CO2 + S-Acetyldihydrolipoamide  (cytosol)

5. alcohol dehydrogenase (ethanol), EC 1.1.1.1
   NAD+ + ethanol <-> H+ + NADH + acetaldehyde  (cytosol)
   Genes: g.30858.CDS.37 or g.30858.CDS.374 or g.30858.CDS.374 or g.30858.CDS.37

6. enolase, EC 4.2.1.11
   D-Glycerate 2-phosphate <-> H2O + Phosphoenolpyruvate  (cytosol)
   Genes: 1170318.3.peg.1653

7. pyruvate kinase, EC 3.4.2.1
   H+ + ADP + Phosphoenolpyruvate -> ATP + pyruvate  (cytosol)
   Genes: g.30858.CDS.1727

8. L-lactate dehydrogenase, EC 1.1.1.27
   NAD+ + (S)-lactate <-> H+ + NADH + pyruvate  (cytosol)
   Genes: g.30858.CDS.680 or g.30858.CDS.1775 or g.30858.CDS.79 or g.30858.CDS.680 or g.30858.CDS.1775 or g.30858.CDS.79

9. Pyruvate,phosphate dikinase., EC 2.7.9.1
   phosphate + ATP + pyruvate -> H+ + AMP + Diphosphate + Phosphoenolpyruvate  (cytosol)
   Genes: g.30858.CDS.908

10. fructose-1-phosphate kinase, EC 2.7.1.56
   ATP + D-Fructose 1-phosphate -> H+ + ADP + D-Fructose 1,6-bisphosphate  (cytosol)
   Genes: 1170318.3.peg.2033

11. fructose-bisphosphate aldolase, EC 4.1.2.13
   D-Fructose 1,6-bisphosphate <-> Glyceraldehyde 3-phosphate + Dihydroxyacetone phosphate  (cytosol)
   Genes: 1170318.3.peg.182 or 1170318.3.peg.195

12. triose-phosphate isomerase, EC 5.3.1.1
   Dihydroxyacetone phosphate <-> Glyceraldehyde 3-phosphate  (cytosol)
   Genes: 1170318.3.peg.1394

13. glyceraldehyde-3-phosphate dehydrogenase, EC 1.2.1.12
   NAD+ + phosphate + Glyceraldehyde 3-phosphate <-> H+ + NADH + 3-Phospho-D-glyceroyl phosphate  (cytosol)
   Genes: 1170318.3.peg.1396

14. D-Glyceraldehyde-3-phosphate:NADP+ oxidoreductase(phosphorylating), EC 1.2.1.13, 1.2.1.59
   NADP+ + phosphate + Glyceraldehyde 3-phosphate <-> H+ + NADPH + 3-Phospho-D-glyceroyl phosphate  (cytosol)
   Genes: g.30858.CDS.2024

15. phosphoglycerate kinase, EC 2.7.2.3
   ATP + 3-Phospho-D-glycerate <-> ADP + 3-Phospho-D-glyceroyl phosphate  (cytosol)
   Genes: 1170318.3.peg.1395

16. aldose 1-epimerase (glucose), reversible, EC 5.1.3.3
   beta D-glucose <-> D-glucose  (cytosol)
   Genes: g.30858.CDS.1199

17. hexokinase (D-glucose:ATP), EC 1.1.1.35
   ATP + D-glucose -> H+ + ADP + D-Glucose 6-phosphate  (cytosol)

18. alpha-D-Glucose 6-phosphate ketol-isomerase, EC 5.3.1.9
   D-Glucose 6-phosphate <-> beta-D-glucose 6-phosphate  (cytosol)
   Genes: g.30858.CDS.102

19. beta-D-Glucose 6-phosphate ketol-isomerase, EC 5.3.1.9
   beta-D-glucose 6-phosphate <-> D-Fructose 6-phosphate  (cytosol)
   Genes: g.30858.CDS.102

20. phosphofructokinase, EC 2.7.1.11
   ATP + D-Fructose 6-phosphate -> H+ + ADP + D-Fructose 1,6-bisphosphate  (cytosol)
   Genes: 1170318.3.peg.2081

21. Pyrophosphate--fructose 6-phosphate 1-phosphotransferase, beta subunit (EC 2.7.1.90)
   Diphosphate + D-Fructose 6-phosphate -> H+ + phosphate + D-Fructose 1,6-bisphosphate  (cytosol)
   Genes: g.30858.CDS.1190

22. glucose-6-phosphate isomerase, EC 5.3.1.9
   D-Glucose 6-phosphate <-> D-Fructose 6-phosphate  (cytosol)
   Genes: 1170318.3.peg.88

23. phosphoglucomutase, EC 5.4.2.2
   D-Glucose 1-phosphate <-> D-Glucose 6-phosphate  (cytosol)
   Genes: g.30858.CDS.1156

24. Polyphosphate glucokinase (EC 2.7.1.63)
   triphosphate(5-) + D-glucose -> H+ + Diphosphate + D-Glucose 6-phosphate  (cytosol)
   Genes: 1170318.3.peg.99

25. glucose-1-phosphate adenylyltransferase, EC 2.7.7.27
   H+ + ATP + D-Glucose 1-phosphate -> Diphosphate + ADP alpha-D-glucoside(2-)  (cytosol)
   Genes: g.30858.CDS.1749 and unknown gene

26. Phosphoenolpyruvate carboxykinase (GTP), EC 4.1.1.32
   GTP + Oxaloacetate -> CO2 + Phosphoenolpyruvate + GDP  (cytosol)
   Genes: g.30858.CDS.1153

27. Phosphofructokinase, EC 2.7.1.11
   ATP + D-Tagatose 6-phosphate -> H+ + ADP + D-Tagatose 1,6-biphosphate  (cytosol)
   Genes: (unknown gene and g.30858.CDS.2108) or g.30858.CDS.2201 or g.30858.CDS.2076 or g.30858.CDS.2157

28. phosphoglycerate mutase, EC 5.4.2.1
   D-Glycerate 2-phosphate <-> 3-Phospho-D-glycerate  (cytosol)
   Genes: 1170318.3.peg.1752 or 1170318.3.peg.1792